# Fatty acid metabolism - Fructilactobacillus hinvesii
KEGG pathway fhin01212
Organism: Fructilactobacillus hinvesii (Prokaryotes > Bacteria > Bacilli > Fructilactobacillus)
Projected from a reference pathway through KEGG orthologs, so not all of it need apply to this organism.
Class: Pathway map

Fatty acid biosynthesis, elongation (module M00083, complete in this genome)
1) Acetyl-[acyl-carrier protein] + Malonyl-[acyl-carrier protein] => Acetoacetyl-[acp]. Acetyl-[acyl-carrier protein] + Malonyl-[acyl-carrier protein] <=> Acetoacetyl-[acp] + CO2 + Acyl-carrier protein (R04355, EC 2.3.1.179). Catalysed by 3-oxoacyl-[acyl-carrier-protein] synthase II: fabF (M3M39_00375).
2) Acetoacetyl-[acp] => (3R)-3-Hydroxybutanoyl-[acyl-carrier protein]. (3R)-3-Hydroxybutanoyl-[acyl-carrier protein] + NADP+ <=> Acetoacetyl-[acp] + NADPH + H+ (R04533, EC 1.1.1.100). Catalysed by 3-oxoacyl-[acyl-carrier protein] reductase: fabG (M3M39_00380).
3) (3R)-3-Hydroxybutanoyl-[acyl-carrier protein] => But-2-enoyl-[acyl-carrier protein]. (3R)-3-Hydroxybutanoyl-[acyl-carrier protein] <=> But-2-enoyl-[acyl-carrier protein] + H2O (R04428, EC 4.2.1.59). Catalysed by 3-hydroxyacyl-[acyl-carrier-protein] dehydratase: M3M39_00365, fabZ (M3M39_00400).
4) But-2-enoyl-[acyl-carrier protein] => Butyryl-[acp]. Butyryl-[acp] + NAD+ <=> But-2-enoyl-[acyl-carrier protein] + NADH + H+ (R04429, EC 1.3.1.9). Catalysed by enoyl-[acyl-carrier protein] reductase I: fabI (M3M39_00345); enoyl-[acyl-carrier protein] reductase II: M3M39_02715. Alternatively: Butyryl-[acp] + NADP+ <=> But-2-enoyl-[acyl-carrier protein] + NADPH + H+ (R04430, EC 1.3.1.10). Catalysed by enoyl-[acyl-carrier protein] reductase I: fabI.
5) Butyryl-[acp] + Malonyl-[acyl-carrier protein] => 3-Oxohexanoyl-[acp]. Butyryl-[acp] + Malonyl-[acyl-carrier protein] <=> 3-Oxohexanoyl-[acp] + CO2 + Acyl-carrier protein (R04952, EC 2.3.1.179). Catalysed by 3-oxoacyl-[acyl-carrier-protein] synthase II: fabF.
6) 3-Oxohexanoyl-[acp] => (3R)-3-Hydroxyhexanoyl-[acyl-carrier protein]. (3R)-3-Hydroxyhexanoyl-[acyl-carrier protein] + NADP+ <=> 3-Oxohexanoyl-[acp] + NADPH + H+ (R04953, EC 1.1.1.100). Catalysed by 3-oxoacyl-[acyl-carrier protein] reductase: fabG.
7) (3R)-3-Hydroxyhexanoyl-[acyl-carrier protein] => trans-Hex-2-enoyl-[acp]. (3R)-3-Hydroxyhexanoyl-[acyl-carrier protein] <=> trans-Hex-2-enoyl-[acp] + H2O (R04954, EC 4.2.1.59). Catalysed by 3-hydroxyacyl-[acyl-carrier-protein] dehydratase: M3M39_00365, fabZ.
8) trans-Hex-2-enoyl-[acp] => Hexanoyl-[acp]. Hexanoyl-[acp] + NAD+ <=> trans-Hex-2-enoyl-[acp] + NADH + H+ (R04955, EC 1.3.1.9). Catalysed by enoyl-[acyl-carrier protein] reductase I: fabI; enoyl-[acyl-carrier protein] reductase II: M3M39_02715. Alternatively: Hexanoyl-[acp] + NADP+ <=> trans-Hex-2-enoyl-[acp] + NADPH + H+ (R04956, EC 1.3.1.10). Catalysed by enoyl-[acyl-carrier protein] reductase I: fabI.
9) Hexanoyl-[acp] + Malonyl-[acyl-carrier protein] => 3-Oxooctanoyl-[acp]. Hexanoyl-[acp] + Malonyl-[acyl-carrier protein] <=> 3-Oxooctanoyl-[acp] + CO2 + Acyl-carrier protein (R04957, EC 2.3.1.179). Catalysed by 3-oxoacyl-[acyl-carrier-protein] synthase II: fabF.
10) 3-Oxooctanoyl-[acp] => (3R)-3-Hydroxyoctanoyl-[acyl-carrier protein]. (3R)-3-Hydroxyoctanoyl-[acyl-carrier protein] + NADP+ <=> 3-Oxooctanoyl-[acp] + NADPH + H+ (R04536, EC 1.1.1.100). Catalysed by 3-oxoacyl-[acyl-carrier protein] reductase: fabG.
11) (3R)-3-Hydroxyoctanoyl-[acyl-carrier protein] => trans-Oct-2-enoyl-[acp]. (3R)-3-Hydroxyoctanoyl-[acyl-carrier protein] <=> trans-Oct-2-enoyl-[acp] + H2O (R04537, EC 4.2.1.59). Catalysed by 3-hydroxyacyl-[acyl-carrier-protein] dehydratase: M3M39_00365, fabZ.
12) trans-Oct-2-enoyl-[acp] => Octanoyl-[acp]. Octanoyl-[acp] + NAD+ <=> trans-Oct-2-enoyl-[acp] + NADH + H+ (R04958, EC 1.3.1.9). Catalysed by enoyl-[acyl-carrier protein] reductase I: fabI; enoyl-[acyl-carrier protein] reductase II: M3M39_02715. Alternatively: Octanoyl-[acp] + NADP+ <=> trans-Oct-2-enoyl-[acp] + NADPH + H+ (R04959, EC 1.3.1.10). Catalysed by enoyl-[acyl-carrier protein] reductase I: fabI.
13) Octanoyl-[acp] + Malonyl-[acyl-carrier protein] => 3-Oxodecanoyl-[acp]. Octanoyl-[acp] + Malonyl-[acyl-carrier protein] <=> 3-Oxodecanoyl-[acp] + CO2 + Acyl-carrier protein (R04960, EC 2.3.1.179). Catalysed by 3-oxoacyl-[acyl-carrier-protein] synthase II: fabF.
14) 3-Oxodecanoyl-[acp] => (3R)-3-Hydroxydecanoyl-[acyl-carrier protein]. (3R)-3-Hydroxydecanoyl-[acyl-carrier protein] + NADP+ <=> 3-Oxodecanoyl-[acp] + NADPH (R04534, EC 1.1.1.100). Catalysed by 3-oxoacyl-[acyl-carrier protein] reductase: fabG.
15) (3R)-3-Hydroxydecanoyl-[acyl-carrier protein] => trans-Dec-2-enoyl-[acp]. (3R)-3-Hydroxydecanoyl-[acyl-carrier protein] <=> trans-Dec-2-enoyl-[acp] + H2O (R04535, EC 4.2.1.59). Catalysed by 3-hydroxyacyl-[acyl-carrier-protein] dehydratase: M3M39_00365, fabZ.
16) trans-Dec-2-enoyl-[acp] => Decanoyl-[acp]. Decanoyl-[acp] + NAD+ <=> trans-Dec-2-enoyl-[acp] + NADH + H+ (R04961, EC 1.3.1.9). Catalysed by enoyl-[acyl-carrier protein] reductase I: fabI; enoyl-[acyl-carrier protein] reductase II: M3M39_02715. Alternatively: Decanoyl-[acp] + NADP+ <=> trans-Dec-2-enoyl-[acp] + NADPH + H+ (R04962, EC 1.3.1.10). Catalysed by enoyl-[acyl-carrier protein] reductase I: fabI.
17) Decanoyl-[acp] + Malonyl-[acyl-carrier protein] => 3-Oxododecanoyl-[acp]. Decanoyl-[acp] + Malonyl-[acyl-carrier protein] <=> 3-Oxododecanoyl-[acp] + CO2 + Acyl-carrier protein (R04963, EC 2.3.1.179). Catalysed by 3-oxoacyl-[acyl-carrier-protein] synthase II: fabF.
18) 3-Oxododecanoyl-[acp] => (3R)-3-Hydroxydodecanoyl-[acyl-carrier protein]. (3R)-3-Hydroxydodecanoyl-[acyl-carrier protein] + NADP+ <=> 3-Oxododecanoyl-[acp] + NADPH + H+ (R04964, EC 1.1.1.100). Catalysed by 3-oxoacyl-[acyl-carrier protein] reductase: fabG.
19) (3R)-3-Hydroxydodecanoyl-[acyl-carrier protein] => trans-Dodec-2-enoyl-[acp]. (3R)-3-Hydroxydodecanoyl-[acyl-carrier protein] <=> trans-Dodec-2-enoyl-[acp] + H2O (R04965, EC 4.2.1.59). Catalysed by 3-hydroxyacyl-[acyl-carrier-protein] dehydratase: M3M39_00365, fabZ.
20) trans-Dodec-2-enoyl-[acp] => Dodecanoyl-[acyl-carrier protein]. Dodecanoyl-[acyl-carrier protein] + NAD+ <=> trans-Dodec-2-enoyl-[acp] + NADH + H+ (R04724, EC 1.3.1.9). Catalysed by enoyl-[acyl-carrier protein] reductase I: fabI; enoyl-[acyl-carrier protein] reductase II: M3M39_02715. Alternatively: Dodecanoyl-[acyl-carrier protein] + NADP+ <=> trans-Dodec-2-enoyl-[acp] + NADPH + H+ (R04725, EC 1.3.1.10). Catalysed by enoyl-[acyl-carrier protein] reductase I: fabI.
21) Dodecanoyl-[acyl-carrier protein] + Malonyl-[acyl-carrier protein] => 3-Oxotetradecanoyl-[acp]. Dodecanoyl-[acyl-carrier protein] + Malonyl-[acyl-carrier protein] <=> 3-Oxotetradecanoyl-[acp] + CO2 + Acyl-carrier protein (R04726, EC 2.3.1.179). Catalysed by 3-oxoacyl-[acyl-carrier-protein] synthase II: fabF.
22) 3-Oxotetradecanoyl-[acp] => (3R)-3-Hydroxytetradecanoyl-[acyl-carrier protein]. (3R)-3-Hydroxytetradecanoyl-[acyl-carrier protein] + NADP+ <=> 3-Oxotetradecanoyl-[acp] + NADPH + H+ (R04566, EC 1.1.1.100). Catalysed by 3-oxoacyl-[acyl-carrier protein] reductase: fabG.
23) (3R)-3-Hydroxytetradecanoyl-[acyl-carrier protein] => trans-Tetradec-2-enoyl-[acp]. (3R)-3-Hydroxytetradecanoyl-[acyl-carrier protein] <=> trans-Tetradec-2-enoyl-[acp] + H2O (R04568, EC 4.2.1.59). Catalysed by 3-hydroxyacyl-[acyl-carrier-protein] dehydratase: M3M39_00365, fabZ.
24) trans-Tetradec-2-enoyl-[acp] => Tetradecanoyl-[acp]. Tetradecanoyl-[acp] + NAD+ <=> trans-Tetradec-2-enoyl-[acp] + NADH + H+ (R04966, EC 1.3.1.9). Catalysed by enoyl-[acyl-carrier protein] reductase I: fabI; enoyl-[acyl-carrier protein] reductase II: M3M39_02715. Alternatively: Tetradecanoyl-[acp] + NADP+ <=> trans-Tetradec-2-enoyl-[acp] + NADPH + H+ (R04967, EC 1.3.1.10). Catalysed by enoyl-[acyl-carrier protein] reductase I: fabI.
25) Tetradecanoyl-[acp] + Malonyl-[acyl-carrier protein] => 3-Oxohexadecanoyl-[acp]. Tetradecanoyl-[acp] + Malonyl-[acyl-carrier protein] <=> 3-Oxohexadecanoyl-[acp] + CO2 + Acyl-carrier protein (R04968, EC 2.3.1.179). Catalysed by 3-oxoacyl-[acyl-carrier-protein] synthase II: fabF.
26) 3-Oxohexadecanoyl-[acp] => (3R)-3-Hydroxypalmitoyl-[acyl-carrier protein]. (3R)-3-Hydroxypalmitoyl-[acyl-carrier protein] + NADP+ <=> 3-Oxohexadecanoyl-[acp] + NADPH + H+ (R04543, EC 1.1.1.100). Catalysed by 3-oxoacyl-[acyl-carrier protein] reductase: fabG.
27) (3R)-3-Hydroxypalmitoyl-[acyl-carrier protein] => trans-Hexadec-2-enoyl-[acp]. (3R)-3-Hydroxypalmitoyl-[acyl-carrier protein] <=> trans-Hexadec-2-enoyl-[acp] + H2O (R04544, EC 4.2.1.59). Catalysed by 3-hydroxyacyl-[acyl-carrier-protein] dehydratase: M3M39_00365, fabZ.
28) trans-Hexadec-2-enoyl-[acp] => Hexadecanoyl-[acp]. Hexadecanoyl-[acp] + NAD+ <=> trans-Hexadec-2-enoyl-[acp] + NADH + H+ (R04969, EC 1.3.1.9). Catalysed by enoyl-[acyl-carrier protein] reductase I: fabI; enoyl-[acyl-carrier protein] reductase II: M3M39_02715. Alternatively: Hexadecanoyl-[acp] + NADP+ <=> trans-Hexadec-2-enoyl-[acp] + NADPH + H+ (R04970, EC 1.3.1.10). Catalysed by enoyl-[acyl-carrier protein] reductase I: fabI.

Fatty acid biosynthesis, initiation (module M00082, complete in this genome)
1) Acetyl-CoA => Malonyl-CoA. ATP + Acetyl-CoA + HCO3- <=> ADP + Orthophosphate + Malonyl-CoA (R00742, EC 6.4.1.2). Catalysed by acetyl-CoA carboxylase, biotin carboxylase subunit: M3M39_00360; acetyl-CoA carboxylase carboxyl transferase subunit alpha: M3M39_00350; acetyl-CoA carboxylase carboxyl transferase subunit beta: M3M39_00355; acetyl-CoA carboxylase biotin carboxyl carrier protein: M3M39_00370.
2) Malonyl-CoA => Malonyl-[acyl-carrier protein]. Malonyl-CoA + Acyl-carrier protein <=> CoA + Malonyl-[acyl-carrier protein] (R01626, EC 2.3.1.39). Catalysed by [acyl-carrier-protein] S-malonyltransferase: M3M39_00385.
3) From the substrate of step 1: Acetyl-CoA => Acetyl-[acyl-carrier protein]. Reaction R01624. No gene is listed for this step.
4) Acetyl-[acyl-carrier protein] + Malonyl-[acyl-carrier protein] => Acetoacetyl-[acp]. Reaction R04355 (fabF), as in step 1 of module M00083.
- Alternative to steps 3-4: Acetyl-CoA + Malonyl-[acyl-carrier protein] => Acetoacetyl-[acp]. Acetyl-CoA + Malonyl-[acyl-carrier protein] <=> Acetoacetyl-[acp] + CoA + CO2 (R10707, EC 2.3.1.180). Catalysed by 3-oxoacyl-[acyl-carrier-protein] synthase III: M3M39_00395.

Further reactions
- 3-Oxohexanoyl-CoA <=> Butanoyl-CoA + Acetyl-CoA. Acetyl-CoA + Butanoyl-CoA <=> CoA + 3-Oxohexanoyl-CoA (R01177, EC 2.3.1.9). Catalysed by acetyl-CoA C-acetyltransferase: M3M39_01645.
- Acetoacetyl-CoA <=> Acetyl-CoA. 2 Acetyl-CoA <=> CoA + Acetoacetyl-CoA (R00238, EC 2.3.1.9). Catalysed by acetyl-CoA C-acetyltransferase: M3M39_01645.
- Hexadecanoyl-[acp] => 3-Oxostearoyl-[acp]. Hexadecanoyl-[acp] + Malonyl-[acyl-carrier protein] <=> 3-Oxostearoyl-[acp] + Acyl-carrier protein + CO2 (R07762, EC 2.3.1.179). Catalysed by 3-oxoacyl-[acyl-carrier-protein] synthase II: fabF.
- 3-Oxostearoyl-[acp] => (3R)-3-Hydroxyoctadecanoyl-[acyl-carrier protein]. 3-Oxostearoyl-[acp] + NADPH + H+ <=> (3R)-3-Hydroxyoctadecanoyl-[acyl-carrier protein] + NADP+ (R07763, EC 1.1.1.100). Catalysed by 3-oxoacyl-[acyl-carrier protein] reductase: fabG.
- (3R)-3-Hydroxyoctadecanoyl-[acyl-carrier protein] => (2E)-Octadecenoyl-[acp]. (3R)-3-Hydroxyoctadecanoyl-[acyl-carrier protein] <=> (2E)-Octadecenoyl-[acp] + H2O (R07764, EC 2.3.1.-, 4.2.1.-). Catalysed by 3-hydroxyacyl-[acyl-carrier-protein] dehydratase: M3M39_00365, fabZ.
- (2E)-Octadecenoyl-[acp] => Octadecanoyl-[acyl-carrier protein]. (2E)-Octadecenoyl-[acp] + NADH + H+ <=> Octadecanoyl-[acyl-carrier protein] + NAD+ (R07765, EC 1.3.1.9). Catalysed by enoyl-[acyl-carrier protein] reductase I: fabI; enoyl-[acyl-carrier protein] reductase II: M3M39_02715.

Modules complete in this genome
- Fatty acid biosynthesis, initiation (M00082)
- Fatty acid biosynthesis, elongation (M00083)
